Folate biosynthesis in an organism or community that the file does not name
Subsystem of FNEB6-bin-3 (celawson87/reverseEcology), a genome-scale metabolic model of an organism or community that the file does not name. It holds 11 reactions and 6 genes.
The model file names no subsystems; reactions are grouped by the subsystem or pathway that their identifiers have in BiGG, VMH, KEGG or MetaCyc, so a group may be only a fragment of its pathway.

1. 2 amino 4 hydroxy 6 D erythro 1 2 3 trihydroxypropyl 7 8 dihydropteridine glycolaldehyde lyase (rxn02504_c), EC 4.1.2.25
   Dihydroneopterin <=> Glycolaldehyde + 6-hydroxymethyl dihydropterin  (cytosol)
   Genes: FNEB6-bin-3_CDS_2224

2. ATP 2 amino 4 hydroxy 6 hydroxymethyl 7 8 dihydropteridine 6 pyrophosphotransferase (rxn02503_c), EC 2.7.6.3
   ATP + 6-hydroxymethyl dihydropterin <=> AMP + H+ + 2-Amino-4-hydroxy-6-hydroxymethyl-7-8-dihydropteridinediphosphate  (cytosol)
   Genes: FNEB6-bin-3_CDS_2223

3. 2 amino 4 hydroxy 6 hydroxymethyl 7 8 dihydropteridine diphosphate 4 aminobenzoate 2 amino 4 hydroxydihydropteridine 6 methenyltransferase (rxn02201_c), EC 2.5.1.15
   ABEE + 2-Amino-4-hydroxy-6-hydroxymethyl-7-8-dihydropteridinediphosphate => PPi + H+ + Dihydropteroate  (cytosol)
   Genes: FNEB6-bin-3_CDS_2225

4. 2 amino 4 hydroxy 6 hydroxymethyl 7 8 dihydropteridine 4 aminobenzoate 2 amino 4 hydroxydihydropteridine 6 methenyltransferase (rxn02200_c), EC 2.5.1.15
   ABEE + 6-hydroxymethyl dihydropterin <=> H2O + Dihydropteroate  (cytosol)
   Genes: FNEB6-bin-3_CDS_2225

5. 7,8-dihydropteroate:L-glutamate ligase (ADP-forming) (rxn01603_c), EC 6.3.2.12, 6.3.2.17
   ATP + L-Glutamate + Dihydropteroate => ADP + Phosphate + H+ + Dihydrofolate  (cytosol)
   Genes: FNEB6-bin-3_CDS_2103 and FNEB6-bin-3_CDS_2103

6. chorismate:L-glutamine aminotransferase (rxn01257_c), EC 2.6.1.85
   L-Glutamine + Chorismate <=> L-Glutamate + ADC  (cytosol)
   Genes: FNEB6-bin-3_CDS_2589 or FNEB6-bin-3_CDS_2589

7. Tetrahydrofolate:L-glutamate gamma-ligase (ADP-forming) (rxn00689_c), EC 6.3.2.17
   ATP + L-Glutamate + Tetrahydrofolate => ADP + Phosphate + H+ + THF-L-glutamate  (cytosol)
   Genes: FNEB6-bin-3_CDS_2103 and FNEB6-bin-3_CDS_2103

8. GTP 8 9 hydrolase (rxn00302_c), EC 3.5.4.16
   H2O + GTP => Formamidopyrimidine nucleoside triphosphate  (cytosol)
   Genes: FNEB6-bin-3_CDS_1344

9. formamidopyrimidine nucleoside triphosphate amidohydrolase (rxn03419_c), EC 3.5.4.16
   H2O + Formamidopyrimidine nucleoside triphosphate <=> Formate + H+ + 2,5-Diaminopyrimidine nucleoside triphosphate  (cytosol)
   Genes: FNEB6-bin-3_CDS_1344

10. 2 5 Diaminopyrimidine nucleoside triphosphate mutase (rxn03421_c), EC 3.5.4.16
   2,5-Diaminopyrimidine nucleoside triphosphate <=> 2,5-Diamino-6-(5'-triphosphoryl-3',4'-trihydroxy-2'-oxopentyl)- amino-4-oxopyrimidine  (cytosol)
   Genes: FNEB6-bin-3_CDS_1344

11. 2 Amino 4 hydroxy 6 erythro 1 2 3 trihydroxypropyl dihydropteridine triphosphate hydrolase (rxn03174_c), EC 3.5.4.16
   2,5-Diamino-6-(5'-triphosphoryl-3',4'-trihydroxy-2'-oxopentyl)- amino-4-oxopyrimidine => H2O + 7,8-Dihydroneopterin 3'-triphosphate  (cytosol)
   Genes: FNEB6-bin-3_CDS_1344

Genes: FNEB6-bin-3_CDS_2225, FNEB6-bin-3_CDS_2224, FNEB6-bin-3_CDS_1344, FNEB6-bin-3_CDS_2223, FNEB6-bin-3_CDS_2589, FNEB6-bin-3_CDS_2103